A KEGG organism pathway
Organism: Halomonas sp. A020 (Prokaryotes > Bacteria > other Gammaproteobacteria > Halomonas)
Genes are placed on KEGG's reference pathway by orthology. The organism may not use every step.

[Reaction sequence 1]
(1) Acetyl-[acyl-carrier protein] + Malonyl-[acyl-carrier protein] => Acetoacetyl-[acp]. Acetyl-[acyl-carrier protein] + Malonyl-[acyl-carrier protein] <=> Acetoacetyl-[acp] + CO2 + Acyl-carrier protein (R04355, EC 2.3.1.179, 2.3.1.41). Catalysed by 3-oxoacyl-[acyl-carrier-protein] synthase I: fabB (HaloA020_13240); 3-oxoacyl-[acyl-carrier-protein] synthase II: fabF_1 (HaloA020_03590), fabF_2 (HaloA020_33120).
(2) Acetoacetyl-[acp] <=> (3R)-3-Hydroxybutanoyl-[acyl-carrier protein]. (3R)-3-Hydroxybutanoyl-[acyl-carrier protein] + NADP+ <=> Acetoacetyl-[acp] + NADPH + H+ (R04533, EC 1.1.1.100). Catalysed by 3-oxoacyl-[acyl-carrier protein] reductase: speA_2 (HaloA020_31610), fabG_2 (HaloA020_33140).
(3) (3R)-3-Hydroxybutanoyl-[acyl-carrier protein] <=> But-2-enoyl-[acyl-carrier protein]. (3R)-3-Hydroxybutanoyl-[acyl-carrier protein] <=> But-2-enoyl-[acyl-carrier protein] + H2O (R04428, EC 4.2.1.59). Catalysed by 3-hydroxyacyl-[acyl-carrier protein] dehydratase / trans-2-decenoyl-[acyl-carrier protein] isomerase: fabA (HaloA020_13250); 3-hydroxyacyl-[acyl-carrier-protein] dehydratase: fabZ (HaloA020_16380).
(4) But-2-enoyl-[acyl-carrier protein] <=> Butyryl-[acp]. Butyryl-[acp] + NAD+ <=> But-2-enoyl-[acyl-carrier protein] + NADH + H+ (R04429, EC 1.3.1.9). Catalysed by enoyl-[acyl-carrier protein] reductase / trans-2-enoyl-CoA reductase (NAD+): fabV (HaloA020_01820).
(5) Butyryl-[acp] + Malonyl-[acyl-carrier protein] => 3-Oxohexanoyl-[acp]. Butyryl-[acp] + Malonyl-[acyl-carrier protein] <=> 3-Oxohexanoyl-[acp] + CO2 + Acyl-carrier protein (R04952, EC 2.3.1.179, 2.3.1.41). Catalysed by 3-oxoacyl-[acyl-carrier-protein] synthase I: fabB; 3-oxoacyl-[acyl-carrier-protein] synthase II: fabF_1, fabF_2.
(6) 3-Oxohexanoyl-[acp] <=> (3R)-3-Hydroxyhexanoyl-[acyl-carrier protein]. (3R)-3-Hydroxyhexanoyl-[acyl-carrier protein] + NADP+ <=> 3-Oxohexanoyl-[acp] + NADPH + H+ (R04953, EC 1.1.1.100). Catalysed by 3-oxoacyl-[acyl-carrier protein] reductase: speA_2, fabG_2.
(7) (3R)-3-Hydroxyhexanoyl-[acyl-carrier protein] <=> trans-Hex-2-enoyl-[acp]. (3R)-3-Hydroxyhexanoyl-[acyl-carrier protein] <=> trans-Hex-2-enoyl-[acp] + H2O (R04954, EC 4.2.1.59). Catalysed by 3-hydroxyacyl-[acyl-carrier protein] dehydratase / trans-2-decenoyl-[acyl-carrier protein] isomerase: fabA; 3-hydroxyacyl-[acyl-carrier-protein] dehydratase: fabZ.
(8) trans-Hex-2-enoyl-[acp] <=> Hexanoyl-[acp]. Hexanoyl-[acp] + NAD+ <=> trans-Hex-2-enoyl-[acp] + NADH + H+ (R04955, EC 1.3.1.9). Catalysed by enoyl-[acyl-carrier protein] reductase / trans-2-enoyl-CoA reductase (NAD+): fabV.
(9) Hexanoyl-[acp] + Malonyl-[acyl-carrier protein] => 3-Oxooctanoyl-[acp]. Hexanoyl-[acp] + Malonyl-[acyl-carrier protein] <=> 3-Oxooctanoyl-[acp] + CO2 + Acyl-carrier protein (R04957, EC 2.3.1.179, 2.3.1.41). Catalysed by 3-oxoacyl-[acyl-carrier-protein] synthase I: fabB; 3-oxoacyl-[acyl-carrier-protein] synthase II: fabF_1, fabF_2.
(10) 3-Oxooctanoyl-[acp] <=> (3R)-3-Hydroxyoctanoyl-[acyl-carrier protein]. (3R)-3-Hydroxyoctanoyl-[acyl-carrier protein] + NADP+ <=> 3-Oxooctanoyl-[acp] + NADPH + H+ (R04536, EC 1.1.1.100). Catalysed by 3-oxoacyl-[acyl-carrier protein] reductase: speA_2, fabG_2.
(11) (3R)-3-Hydroxyoctanoyl-[acyl-carrier protein] <=> trans-Oct-2-enoyl-[acp]. (3R)-3-Hydroxyoctanoyl-[acyl-carrier protein] <=> trans-Oct-2-enoyl-[acp] + H2O (R04537, EC 4.2.1.59). Catalysed by 3-hydroxyacyl-[acyl-carrier protein] dehydratase / trans-2-decenoyl-[acyl-carrier protein] isomerase: fabA; 3-hydroxyacyl-[acyl-carrier-protein] dehydratase: fabZ.
(12) trans-Oct-2-enoyl-[acp] <=> Octanoyl-[acp]. Octanoyl-[acp] + NAD+ <=> trans-Oct-2-enoyl-[acp] + NADH + H+ (R04958, EC 1.3.1.9). Catalysed by enoyl-[acyl-carrier protein] reductase / trans-2-enoyl-CoA reductase (NAD+): fabV.
(13) Octanoyl-[acp] + Malonyl-[acyl-carrier protein] => 3-Oxodecanoyl-[acp]. Octanoyl-[acp] + Malonyl-[acyl-carrier protein] <=> 3-Oxodecanoyl-[acp] + CO2 + Acyl-carrier protein (R04960, EC 2.3.1.179, 2.3.1.41). Catalysed by 3-oxoacyl-[acyl-carrier-protein] synthase I: fabB; 3-oxoacyl-[acyl-carrier-protein] synthase II: fabF_1, fabF_2.
(14) 3-Oxodecanoyl-[acp] <=> (3R)-3-Hydroxydecanoyl-[acyl-carrier protein]. (3R)-3-Hydroxydecanoyl-[acyl-carrier protein] + NADP+ <=> 3-Oxodecanoyl-[acp] + NADPH (R04534, EC 1.1.1.100). Catalysed by 3-oxoacyl-[acyl-carrier protein] reductase: speA_2, fabG_2.
(15) (3R)-3-Hydroxydecanoyl-[acyl-carrier protein] <=> trans-Dec-2-enoyl-[acp]. (3R)-3-Hydroxydecanoyl-[acyl-carrier protein] <=> trans-Dec-2-enoyl-[acp] + H2O (R04535, EC 4.2.1.59). Catalysed by 3-hydroxyacyl-[acyl-carrier protein] dehydratase / trans-2-decenoyl-[acyl-carrier protein] isomerase: fabA; 3-hydroxyacyl-[acyl-carrier-protein] dehydratase: fabZ.
(16) trans-Dec-2-enoyl-[acp] <=> Decanoyl-[acp]. Decanoyl-[acp] + NAD+ <=> trans-Dec-2-enoyl-[acp] + NADH + H+ (R04961, EC 1.3.1.9). Catalysed by enoyl-[acyl-carrier protein] reductase / trans-2-enoyl-CoA reductase (NAD+): fabV.
(17) Decanoyl-[acp] + Malonyl-[acyl-carrier protein] => 3-Oxododecanoyl-[acp]. Decanoyl-[acp] + Malonyl-[acyl-carrier protein] <=> 3-Oxododecanoyl-[acp] + CO2 + Acyl-carrier protein (R04963, EC 2.3.1.179, 2.3.1.41). Catalysed by 3-oxoacyl-[acyl-carrier-protein] synthase I: fabB; 3-oxoacyl-[acyl-carrier-protein] synthase II: fabF_1, fabF_2.
(18) 3-Oxododecanoyl-[acp] <=> (3R)-3-Hydroxydodecanoyl-[acyl-carrier protein]. (3R)-3-Hydroxydodecanoyl-[acyl-carrier protein] + NADP+ <=> 3-Oxododecanoyl-[acp] + NADPH + H+ (R04964, EC 1.1.1.100). Catalysed by 3-oxoacyl-[acyl-carrier protein] reductase: speA_2, fabG_2.
(19) (3R)-3-Hydroxydodecanoyl-[acyl-carrier protein] <=> trans-Dodec-2-enoyl-[acp]. (3R)-3-Hydroxydodecanoyl-[acyl-carrier protein] <=> trans-Dodec-2-enoyl-[acp] + H2O (R04965, EC 4.2.1.59). Catalysed by 3-hydroxyacyl-[acyl-carrier protein] dehydratase / trans-2-decenoyl-[acyl-carrier protein] isomerase: fabA; 3-hydroxyacyl-[acyl-carrier-protein] dehydratase: fabZ.
(20) trans-Dodec-2-enoyl-[acp] <=> Dodecanoyl-[acyl-carrier protein]. Dodecanoyl-[acyl-carrier protein] + NAD+ <=> trans-Dodec-2-enoyl-[acp] + NADH + H+ (R04724, EC 1.3.1.9). Catalysed by enoyl-[acyl-carrier protein] reductase / trans-2-enoyl-CoA reductase (NAD+): fabV.
(21) Dodecanoyl-[acyl-carrier protein] + Malonyl-[acyl-carrier protein] => 3-Oxotetradecanoyl-[acp]. Dodecanoyl-[acyl-carrier protein] + Malonyl-[acyl-carrier protein] <=> 3-Oxotetradecanoyl-[acp] + CO2 + Acyl-carrier protein (R04726, EC 2.3.1.179, 2.3.1.41). Catalysed by 3-oxoacyl-[acyl-carrier-protein] synthase I: fabB; 3-oxoacyl-[acyl-carrier-protein] synthase II: fabF_1, fabF_2.
(22) 3-Oxotetradecanoyl-[acp] <=> (3R)-3-Hydroxytetradecanoyl-[acyl-carrier protein]. (3R)-3-Hydroxytetradecanoyl-[acyl-carrier protein] + NADP+ <=> 3-Oxotetradecanoyl-[acp] + NADPH + H+ (R04566, EC 1.1.1.100). Catalysed by 3-oxoacyl-[acyl-carrier protein] reductase: speA_2, fabG_2.
(23) (3R)-3-Hydroxytetradecanoyl-[acyl-carrier protein] <=> trans-Tetradec-2-enoyl-[acp]. (3R)-3-Hydroxytetradecanoyl-[acyl-carrier protein] <=> trans-Tetradec-2-enoyl-[acp] + H2O (R04568, EC 4.2.1.59). Catalysed by 3-hydroxyacyl-[acyl-carrier protein] dehydratase / trans-2-decenoyl-[acyl-carrier protein] isomerase: fabA; 3-hydroxyacyl-[acyl-carrier-protein] dehydratase: fabZ.
(24) trans-Tetradec-2-enoyl-[acp] <=> Tetradecanoyl-[acp]. Tetradecanoyl-[acp] + NAD+ <=> trans-Tetradec-2-enoyl-[acp] + NADH + H+ (R04966, EC 1.3.1.9). Catalysed by enoyl-[acyl-carrier protein] reductase / trans-2-enoyl-CoA reductase (NAD+): fabV.
(25) Tetradecanoyl-[acp] + Malonyl-[acyl-carrier protein] => 3-Oxohexadecanoyl-[acp]. Tetradecanoyl-[acp] + Malonyl-[acyl-carrier protein] <=> 3-Oxohexadecanoyl-[acp] + CO2 + Acyl-carrier protein (R04968, EC 2.3.1.179, 2.3.1.41). Catalysed by 3-oxoacyl-[acyl-carrier-protein] synthase I: fabB; 3-oxoacyl-[acyl-carrier-protein] synthase II: fabF_1, fabF_2.
(26) 3-Oxohexadecanoyl-[acp] <=> (3R)-3-Hydroxypalmitoyl-[acyl-carrier protein]. (3R)-3-Hydroxypalmitoyl-[acyl-carrier protein] + NADP+ <=> 3-Oxohexadecanoyl-[acp] + NADPH + H+ (R04543, EC 1.1.1.100). Catalysed by 3-oxoacyl-[acyl-carrier protein] reductase: speA_2, fabG_2.
(27) (3R)-3-Hydroxypalmitoyl-[acyl-carrier protein] <=> trans-Hexadec-2-enoyl-[acp]. (3R)-3-Hydroxypalmitoyl-[acyl-carrier protein] <=> trans-Hexadec-2-enoyl-[acp] + H2O (R04544, EC 4.2.1.59). Catalysed by 3-hydroxyacyl-[acyl-carrier protein] dehydratase / trans-2-decenoyl-[acyl-carrier protein] isomerase: fabA; 3-hydroxyacyl-[acyl-carrier-protein] dehydratase: fabZ.
(28) trans-Hexadec-2-enoyl-[acp] <=> Hexadecanoyl-[acp]. Hexadecanoyl-[acp] + NAD+ <=> trans-Hexadec-2-enoyl-[acp] + NADH + H+ (R04969, EC 1.3.1.9). Catalysed by enoyl-[acyl-carrier protein] reductase / trans-2-enoyl-CoA reductase (NAD+): fabV.

[Reaction sequence 2 (genes listed for only part of it)]
(1) Acetyl-CoA <=> Malonyl-CoA. ATP + Acetyl-CoA + HCO3- <=> ADP + Orthophosphate + Malonyl-CoA (R00742, EC 6.4.1.2). Catalysed by acetyl-CoA carboxylase, biotin carboxylase subunit: accC (HaloA020_31490); acetyl-CoA carboxylase carboxyl transferase subunit alpha: accA_1 (HaloA020_16430); acetyl-CoA carboxylase carboxyl transferase subunit beta: accD (HaloA020_27070); acetyl-CoA carboxylase biotin carboxyl carrier protein: HaloA020_31480.
(2) Malonyl-CoA => Malonyl-[acyl-carrier protein]. Malonyl-CoA + Acyl-carrier protein <=> CoA + Malonyl-[acyl-carrier protein] (R01626, EC 2.3.1.39). Catalysed by [acyl-carrier-protein] S-malonyltransferase: HaloA020_33150.
(3) From the substrate of step 1: Acetyl-CoA => Acetyl-[acyl-carrier protein]. Reaction R01624. No gene is listed for this step.
(4) Acetyl-[acyl-carrier protein] + Malonyl-[acyl-carrier protein] => Acetoacetyl-[acp]. Reaction R04355 (fabB, fabF_1, fabF_2), as in step 1 of reaction sequence 1.
* Alternative to steps 3-4: Acetyl-CoA + Malonyl-[acyl-carrier protein] => Acetoacetyl-[acp]. Acetyl-CoA + Malonyl-[acyl-carrier protein] <=> Acetoacetyl-[acp] + CoA + CO2 (R10707, EC 2.3.1.180). Catalysed by acetoacetyl-[acyl-carrier protein] synthase: fabY (HaloA020_05160).

[Further reactions]
* Hexadecanoic acid => Palmitoyl-CoA. ATP + Hexadecanoic acid + CoA <=> AMP + Palmitoyl-CoA + Diphosphate (R01280, EC 6.2.1.3). Catalysed by long-chain-fatty-acid---CoA ligase: fadD-1 (HaloA020_24570), HaloA020_28350.
* Acyl-[acyl-carrier protein] + Malonyl-[acyl-carrier protein] => 3-Oxoacyl-[acyl-carrier protein]. Acyl-[acyl-carrier protein] + Malonyl-[acyl-carrier protein] <=> 3-Oxoacyl-[acyl-carrier protein] + CO2 + Acyl-carrier protein (R02768, EC 2.3.1.179, 2.3.1.41). Catalysed by 3-oxoacyl-[acyl-carrier-protein] synthase I: fabB; 3-oxoacyl-[acyl-carrier-protein] synthase II: fabF_1, fabF_2.
* 3-Oxoacyl-[acyl-carrier protein] <=> (3R)-3-Hydroxyacyl-[acyl-carrier protein]. (3R)-3-Hydroxyacyl-[acyl-carrier protein] + NADP+ <=> 3-Oxoacyl-[acyl-carrier protein] + NADPH + H+ (R02767, EC 1.1.1.100). Catalysed by 3-oxoacyl-[acyl-carrier protein] reductase: speA_2, fabG_2.
* (3R)-3-Hydroxyacyl-[acyl-carrier protein] <=> trans-2,3-Dehydroacyl-[acyl-carrier protein]. (3R)-3-Hydroxyacyl-[acyl-carrier protein] <=> trans-2,3-Dehydroacyl-[acyl-carrier protein] + H2O (R10208, EC 4.2.1.59). Catalysed by 3-hydroxyacyl-[acyl-carrier protein] dehydratase / trans-2-decenoyl-[acyl-carrier protein] isomerase: fabA; 3-hydroxyacyl-[acyl-carrier-protein] dehydratase: fabZ.
* trans-2,3-Dehydroacyl-[acyl-carrier protein] <=> Acyl-[acyl-carrier protein]. Acyl-[acyl-carrier protein] + NAD+ <=> trans-2,3-Dehydroacyl-[acyl-carrier protein] + NADH + H+ (R01403, EC 1.3.1.9). Catalysed by enoyl-[acyl-carrier protein] reductase / trans-2-enoyl-CoA reductase (NAD+): fabV.
* Hexadecanoyl-[acp] + Malonyl-[acyl-carrier protein] => 3-Oxostearoyl-[acp]. Hexadecanoyl-[acp] + Malonyl-[acyl-carrier protein] <=> 3-Oxostearoyl-[acp] + Acyl-carrier protein + CO2 (R07762, EC 2.3.1.179, 2.3.1.41). Catalysed by 3-oxoacyl-[acyl-carrier-protein] synthase I: fabB; 3-oxoacyl-[acyl-carrier-protein] synthase II: fabF_1, fabF_2.
* 3-Oxostearoyl-[acp] <=> (3R)-3-Hydroxyoctadecanoyl-[acyl-carrier protein]. 3-Oxostearoyl-[acp] + NADPH + H+ <=> (3R)-3-Hydroxyoctadecanoyl-[acyl-carrier protein] + NADP+ (R07763, EC 1.1.1.100). Catalysed by 3-oxoacyl-[acyl-carrier protein] reductase: speA_2, fabG_2.
* (3R)-3-Hydroxyoctadecanoyl-[acyl-carrier protein] <=> (2E)-Octadecenoyl-[acp]. (3R)-3-Hydroxyoctadecanoyl-[acyl-carrier protein] <=> (2E)-Octadecenoyl-[acp] + H2O (R07764, EC 2.3.1.-, 4.2.1.-). Catalysed by 3-hydroxyacyl-[acyl-carrier-protein] dehydratase: fabZ.
* trans-Dec-2-enoyl-[acp] <=> cis-Dec-3-enoyl-[acp] (R07639, EC 5.3.3.14). Catalysed by 3-hydroxyacyl-[acyl-carrier protein] dehydratase / trans-2-decenoyl-[acyl-carrier protein] isomerase: fabA.
* Long-chain fatty acid => Long-chain acyl-CoA. ATP + Long-chain fatty acid + CoA <=> AMP + Diphosphate + Long-chain acyl-CoA (R00390, EC 6.2.1.3). Catalysed by long-chain-fatty-acid---CoA ligase: fadD-1, HaloA020_28350.

[Other genes on the map]
* acpP1 (HaloA020_33130): (GenBank) acyl carrier protein 1 [K02078]

This pathway is Fatty acid biosynthesis - Halomonas sp. A020.
KEGG pathway haaz00061
Class: Metabolism > Lipid metabolism

[Modules complete in this genome]
* beta-Oxidation, acyl-CoA synthesis (M00086)
* Fatty acid biosynthesis, initiation (M00082)
* Fatty acid biosynthesis, elongation (M00083)
